Glycine, serine and threonine metabolism - Burkholderia sp. JP2-270
KEGG pathway burk00260
Organism: Burkholderia sp. JP2-270 (Prokaryotes > Bacteria > Betaproteobacteria > Burkholderia)
The steps and any description are KEGG's general ones. This genome's genes are matched to them by orthology.
Class: Metabolism > Amino acid metabolism

Serine is derived from 3-phospho-D-glycerate, an intermediate of glycolysis, and glycine is derived from serine. Threonine is an essential amino acid, which animals cannot synthesize. In bacteria and plants, threonine is derived from aspartate.

## Betaine degradation, bacteria, betaine => pyruvate (module M00975, complete in this genome)
1. Betaine => N,N-Dimethylglycine. Betaine + NADH + H+ + Oxygen <=> N,N-Dimethylglycine + NAD+ + Formaldehyde + H2O (R13016, EC 1.14.13.251). Catalysed by glycine betaine monooxygenase A: DM992_23100; glycine betaine monooxygenase B: DM992_23095.
2. N,N-Dimethylglycine => Sarcosine. N,N-Dimethylglycine + 2 Oxidized ferredoxin + H2O <=> Sarcosine + Formaldehyde + 2 Reduced ferredoxin + 2 H+ (R13028, EC 1.5.7.3). Catalysed by N,N-dimethylglycine/sarcosine dehydrogenase: DM992_23120; N,N-dimethylglycine/sarcosine dehydrogenase ferredoxin subunit: DM992_23115; N,N-dimethylglycine/sarcosine catabolism electron transfer flavoprotein subunit alpha: DM992_23110; N,N-dimethylglycine/sarcosine catabolism electron transfer flavoprotein subunit beta: DM992_23105.
3. Sarcosine => Glycine. Sarcosine + H2O + Oxygen <=> Glycine + Formaldehyde + Hydrogen peroxide (R00610, EC 1.5.3.1). Catalysed by sarcosine oxidase, subunit alpha: DM992_23480; sarcosine oxidase, subunit beta: DM992_23490; sarcosine oxidase, subunit delta: DM992_23485; sarcosine oxidase, subunit gamma: DM992_23475. Alternatively: Sarcosine + Tetrahydrofolate + Oxygen <=> Glycine + 5,10-Methylenetetrahydrofolate + Hydrogen peroxide (R12967, EC 1.5.3.24). Catalysed by sarcosine oxidase, subunit alpha: DM992_23480; sarcosine oxidase, subunit beta: DM992_23490; sarcosine oxidase, subunit delta: DM992_23485; sarcosine oxidase, subunit gamma: DM992_23475. Alternatively: Sarcosine + 2 Oxidized ferredoxin + H2O <=> Glycine + Formaldehyde + 2 Reduced ferredoxin + 2 H+ (R13029, EC 1.5.7.3). Catalysed by N,N-dimethylglycine/sarcosine dehydrogenase: DM992_23120; N,N-dimethylglycine/sarcosine dehydrogenase ferredoxin subunit: DM992_23115; N,N-dimethylglycine/sarcosine catabolism electron transfer flavoprotein subunit alpha: DM992_23110; N,N-dimethylglycine/sarcosine catabolism electron transfer flavoprotein subunit beta: DM992_23105.
4. Glycine <=> L-Serine. 5,10-Methylenetetrahydrofolate + Glycine + H2O <=> Tetrahydrofolate + L-Serine (R00945, EC 2.1.2.1). Catalysed by glycine hydroxymethyltransferase: glyA (DM992_17595), glyA (DM992_23135), glyA (DM992_27790), glyA (DM992_35355).
5. L-Serine => Pyruvate. L-Serine <=> Pyruvate + Ammonia (R00220, EC 4.3.1.17, 4.3.1.19). Catalysed by L-serine dehydratase: DM992_23495, DM992_03200; threonine dehydratase: ilvA (DM992_06265), DM992_10775, DM992_33220, ilvA (DM992_39090); L-serine/L-threonine ammonia-lyase: DM992_15310.

## Threonine biosynthesis, aspartate => homoserine => threonine (module M00018, complete in this genome)
1. L-Aspartate => 4-Phospho-L-aspartate. ATP + L-Aspartate <=> ADP + 4-Phospho-L-aspartate (R00480, EC 2.7.2.4). Catalysed by aspartate kinase: DM992_09885.
2. 4-Phospho-L-aspartate => L-Aspartate 4-semialdehyde. L-Aspartate 4-semialdehyde + Orthophosphate + NADP+ <=> 4-Phospho-L-aspartate + NADPH + H+ (R02291, EC 1.2.1.11). Catalysed by aspartate-semialdehyde dehydrogenase: asd (DM992_30650).
3. L-Aspartate 4-semialdehyde <=> L-Homoserine. L-Homoserine + NAD+ <=> L-Aspartate 4-semialdehyde + NADH + H+ (R01773, EC 1.1.1.3). Catalysed by homoserine dehydrogenase: DM992_11355, DM992_18155. Alternatively: L-Homoserine + NADP+ <=> L-Aspartate 4-semialdehyde + NADPH + H+ (R01775, EC 1.1.1.3). Catalysed by homoserine dehydrogenase: DM992_11355, DM992_18155.
4. L-Homoserine => O-Phospho-L-homoserine. ATP + L-Homoserine <=> ADP + O-Phospho-L-homoserine (R01771, EC 2.7.1.39). Catalysed by homoserine kinase type II: DM992_30125.
5. O-Phospho-L-homoserine => L-Threonine. O-Phospho-L-homoserine + H2O <=> L-Threonine + Orthophosphate (R01466, EC 4.2.3.1). Catalysed by threonine synthase: DM992_11360.

## Serine biosynthesis, glycerate-3P => serine (module M00020, complete in this genome)
1. 3-Phospho-D-glycerate <=> 3-Phosphonooxypyruvate. 3-Phospho-D-glycerate + NAD+ <=> 3-Phosphonooxypyruvate + NADH + H+ (R01513, EC 1.1.1.95). Catalysed by D-3-phosphoglycerate dehydrogenase / 2-oxoglutarate reductase: DM992_04135.
2. 3-Phosphonooxypyruvate <=> O-Phospho-L-serine. O-Phospho-L-serine + 2-Oxoglutarate <=> 3-Phosphonooxypyruvate + L-Glutamate (R04173, EC 2.6.1.52). Catalysed by phosphoserine aminotransferase: DM992_16400.
3. O-Phospho-L-serine => L-Serine. O-Phospho-L-serine + H2O <=> L-Serine + Orthophosphate (R00582, EC 3.1.3.3). Catalysed by phosphoserine phosphatase: serB (DM992_11740).

## Betaine biosynthesis, choline => betaine (module M00555, complete in this genome)
1. Choline => Betaine aldehyde. Choline + Acceptor <=> Betaine aldehyde + Reduced acceptor (R01025, EC 1.1.99.1). Catalysed by choline dehydrogenase: betA (DM992_23210), betA (DM992_35390).
2. Betaine aldehyde => Betaine. Betaine aldehyde + NAD+ + H2O <=> Betaine + NADH + 2 H+ (R02565, EC 1.2.1.8). Catalysed by betaine-aldehyde dehydrogenase: DM992_23205. Alternatively: Betaine aldehyde + NADP+ + H2O <=> Betaine + NADPH + 2 H+ (R02566, EC 1.2.1.8). Catalysed by betaine-aldehyde dehydrogenase: DM992_23205.

## Glycine cleavage system (module M00621, complete in this genome)
1. Glycine + Lipoylprotein <=> [Protein]-S8-aminomethyldihydrolipoyllysine + CO2 (R03425, EC 1.4.4.2). Catalysed by glycine cleavage system P protein (glycine dehydrogenase): gcvP (DM992_35360), gcvP (DM992_03190).
2. [Protein]-S8-aminomethyldihydrolipoyllysine + Tetrahydrofolate <=> Dihydrolipoylprotein + 5,10-Methylenetetrahydrofolate + Ammonia (R04125, EC 2.1.2.10). Catalysed by glycine cleavage system T protein (aminomethyltransferase): DM992_35350, gcvT (DM992_03180).
3. Dihydrolipoylprotein => Lipoylprotein. Dihydrolipoylprotein + NAD+ <=> Lipoylprotein + NADH + H+ (R03815, EC 1.8.1.4). Catalysed by dihydrolipoyl dehydrogenase: lpdA (DM992_09560), lpdA (DM992_13650), lpdA (DM992_15360).
4. From the substrate of step 2: Glycine + Tetrahydrofolate => Ammonia + 5,10-Methylenetetrahydrofolate. Glycine + Tetrahydrofolate + NAD+ <=> 5,10-Methylenetetrahydrofolate + Ammonia + CO2 + NADH + H+ (R01221, EC 1.4.1.27). Catalysed by glycine cleavage system P protein (glycine dehydrogenase): gcvP; dihydrolipoyl dehydrogenase: lpdA; glycine cleavage system T protein (aminomethyltransferase): DM992_35350, gcvT; glycine cleavage system H protein: gcvH (DM992_35365), gcvH (DM992_03185).

## Ectoine biosynthesis, aspartate => ectoine (module M00033, partly present)
1. L-Aspartate => 4-Phospho-L-aspartate. Reaction R00480 (DM992_09885), as in step 1 of module M00018.
2. 4-Phospho-L-aspartate => L-Aspartate 4-semialdehyde. Reaction R02291 (asd), as in step 2 of module M00018.
3. L-Aspartate 4-semialdehyde => L-2,4-Diaminobutanoate. L-Glutamate + L-Aspartate 4-semialdehyde <=> 2-Oxoglutarate + L-2,4-Diaminobutanoate (R06977, EC 2.6.1.76). Catalysed by diaminobutyrate-2-oxoglutarate transaminase: DM992_33335.
4. L-2,4-Diaminobutanoate => N(gamma)-Acetyldiaminobutyrate. Reaction R06978. No gene is listed for this step.
5. N(gamma)-Acetyldiaminobutyrate => Ectoine. N(gamma)-Acetyldiaminobutyrate <=> H2O + Ectoine (R06979, EC 4.2.1.108). Catalysed by L-ectoine synthase: ectC (DM992_31890).

## Further reactions
* L-Cystathionine <=> L-Cysteine. L-Cystathionine + H2O <=> L-Cysteine + Ammonia + 2-Oxobutanoate (R01001, EC 4.4.1.1). Catalysed by cystathionine gamma-lyase: DM992_18125.
* L-Threonine <=> Glycine. L-Threonine <=> Glycine + Acetaldehyde (R00751, EC 4.1.2.48). Catalysed by threonine aldolase: DM992_24880, DM992_37390.
* Glycine <=> L-2-Amino-3-oxobutanoic acid. Acetyl-CoA + Glycine <=> CoA + L-2-Amino-3-oxobutanoic acid (R00371, EC 2.3.1.29). Catalysed by glycine C-acetyltransferase: DM992_26035, DM992_39085.
* Glycine <=> L-Allothreonine. L-Allothreonine <=> Glycine + Acetaldehyde (R06171, EC 4.1.2.48). Catalysed by threonine aldolase: DM992_24880, DM992_37390.
* L-Allothreonine => L-2-Amino-3-oxobutanoic acid. L-Allothreonine + NADP+ <=> L-2-Amino-3-oxobutanoic acid + NADPH + H+ (R10851, EC 1.1.1.381). Catalysed by 3-hydroxy acid dehydrogenase / malonic semialdehyde reductase: DM992_17605.
* L-Threonine => 2-Oxobutanoate. L-Threonine <=> 2-Oxobutanoate + Ammonia (R00996, EC 4.3.1.19). Catalysed by threonine dehydratase: ilvA, DM992_10775, DM992_33220; L-serine/L-threonine ammonia-lyase: DM992_15310.
* L-Threonine => L-2-Amino-3-oxobutanoic acid. L-Threonine + NAD+ <=> L-2-Amino-3-oxobutanoic acid + NADH + H+ (R01465, EC 1.1.1.103). Catalysed by threonine 3-dehydrogenase: DM992_26040.
* L-Serine <=> D-Serine (R00589, EC 5.1.1.10). Catalysed by amino-acid racemase: DM992_09515.
* D-Serine <=> Pyruvate. D-Serine <=> Pyruvate + Ammonia (R00221, EC 4.3.1.18). Catalysed by D-serine dehydratase: DM992_06240.
* L-Serine => Phosphatidylserine. CDP-diacylglycerol + L-Serine <=> CMP + Phosphatidylserine (R01800, EC 2.7.8.8). Catalysed by CDP-diacylglycerol---serine O-phosphatidyltransferase: pssA (DM992_08745).
* L-Serine => L-Tryptophan. L-Serine + Indoleglycerol phosphate <=> L-Tryptophan + D-Glyceraldehyde 3-phosphate + H2O (R02722, EC 4.2.1.20). Catalysed by tryptophan synthase alpha chain: DM992_30685; tryptophan synthase beta chain: trpB (DM992_30675).
* D-Glycerate <=> Hydroxypyruvate. D-Glycerate + NAD+ <=> Hydroxypyruvate + NADH + H+ (R01388, EC 1.1.1.29, 1.1.1.81). Catalysed by glycerate dehydrogenase: DM992_12625; glyoxylate/hydroxypyruvate/2-ketogluconate reductase: DM992_12090, DM992_16080; glyoxylate/hydroxypyruvate reductase: DM992_05055, DM992_34180.
* D-Glycerate <=> Hydroxypyruvate. D-Glycerate + NADP+ <=> Hydroxypyruvate + NADPH + H+ (R01392, EC 1.1.1.79, 1.1.1.81). Catalysed by glyoxylate/hydroxypyruvate/2-ketogluconate reductase: DM992_12090, DM992_16080; glyoxylate/hydroxypyruvate reductase: DM992_05055, DM992_34180.
* D-Glycerate => 2-Phospho-D-glycerate. D-Glycerate + ATP <=> 2-Phospho-D-glycerate + ADP (R08572, EC 2.7.1.165). Catalysed by glycerate 2-kinase: DM992_10890.
* 2-Phospho-D-glycerate <=> 3-Phospho-D-glycerate (R01518, EC 5.4.2.11). Catalysed by 2,3-bisphosphoglycerate-dependent phosphoglycerate mutase: DM992_05585; 2,3-bisphosphoglycerate-dependent phosphoglycerate mutase: DM992_00575.

## Modules complete in this genome
* Serine biosynthesis, glycerate-3P => serine (M00020)
* Threonine biosynthesis, aspartate => homoserine => threonine (M00018)
* Betaine biosynthesis, choline => betaine (M00555)
* Glycine cleavage system (M00621)
* Betaine degradation, bacteria, betaine => pyruvate (M00975)
